Path2Models BMID000000142010: Chlorocyclohexane and chlorobenzene degradation
Organism: Rhizobium etli (strain CIAT 652)
12 reactions and 15 genes.
The model assigns no subsystems; reactions are grouped by the KEGG pathway of their KEGG reaction, so a group may be only a fragment of its pathway. Arrows are two-way because the pipeline did not curate directions.

reaction | equation | compartment | EC | gene rule | PMID
4-carboxymethylenebut-2-en-4-olide lactonohydrolase | H2O + trans-dienelactone <=> H(+) + maleylacetate | intracellular | 3.1.1.45 | RHECIAT_PA0000292 or MetaCyc_GH4T_6080_MONOMER | -
4-Carboxymethylenebut-2-en-4-olide lactonohydrolase | H2O + 4-carboxylatomethylenebut-2-en-4-olide <=> H(+) + maleylacetate | intracellular | 3.1.1.45 | RHECIAT_PA0000292 or MetaCyc_GH4T_6080_MONOMER | -
Chloroacetic acid halidohydrolase | H(+) + glycolate + Cl(-) <=> chloroacetate + H2O | intracellular | 3.8.1.10, 3.8.1.2, 3.8.1.3, 3.8.1.9 | RHECIAT_PC0000461 or RHECIAT_PC0000825 or RHECIAT_CH0001086 or RHECIAT_PC0000546 or RHECIAT_PC0000786 or MetaCyc_GH4T_4973_MONOMER or MetaCyc_GH4T_4964_MONOMER or MetaCyc_GH4T_1085_MONOMER | -
4-carboxymethylenebut-2-en-4-olide lactonohydrolase | H2O + 2,5-dichloro-trans-dienelactone <=> H(+) + 2,5-dichloro-4-oxohex-2-enedioate(2-) | intracellular | 3.1.1.45 | RHECIAT_PA0000292 | -
R05511 | H2O + cis-2-chloro-4-carboxylatomethylenebut-2-en-1,4-olide <=> H(+) + 2-chloromaleylacetate | intracellular | 3.1.1.45 | RHECIAT_PA0000292 | -
R05406 | H(+) + 5-Chloro-2-hydroxymuconic semialdehyde <=> 4-chlorocatechol + dioxygen | intracellular | 1.13.11.2 | RHECIAT_CH0002315 | -
R04258 | 2 H(+) + 3-chloro-cis,cis-muconate(2-) <=> 4-chlorocatechol + dioxygen | intracellular | 1.13.11.1 | - | -
benzene,NADH:oxygene 1,2-oxidoreductase | H(+) + NADH(2-) + benzene + dioxygen <=> cis-1,2-dihydrobenzene-1,2-diol + NAD(+) | intracellular | 1.14.12.3 | RHECIAT_CH0001444 or RHECIAT_CH0002771 or RHECIAT_PA0000367 or RHECIAT_PA0000368 | -
R05446 | H2O + Cl(-) + 5-chlorohydroxyquinol + 2 NAD(+) <=> H(+) + 2 NADH(2-) + 2,5-dichloro-p-quinol + dioxygen | intracellular | 1.14.13.- | RHECIAT_CH0001444 or RHECIAT_CH0002771 or RHECIAT_PA0000367 | -
Protoanemonin lactonohydrolase | H2O + protoanemonin <=> H(+) + cis-Acetylacrylate | intracellular | 3.1.1.45 | RHECIAT_PA0000292 | -
2,3,5-trichlorodienelactone lactonohydrolase | H2O + 2,3,5-Trichlorodienelactone <=> H(+) + 2,3,5-trichloromaleylacetic acid | intracellular | 3.1.1.45 | RHECIAT_PA0000292 | -
2-Chloro-2,5-dihydro-5-oxofuran-2-acetate lyase (decyclizing) | H(+) + 3-chloro-cis,cis-muconate(2-) <=> (2-chloro-5-oxo-2,5-dihydro-2-furyl)acetate | intracellular | 5.5.1.7 | - | -

Genes: RHECIAT_PA0000292, MetaCyc_GH4T_6080_MONOMER, RHECIAT_PC0000461, RHECIAT_PC0000825, RHECIAT_CH0001086, RHECIAT_PC0000546, RHECIAT_PC0000786, MetaCyc_GH4T_4973_MONOMER, MetaCyc_GH4T_4964_MONOMER, MetaCyc_GH4T_1085_MONOMER, RHECIAT_CH0001444, RHECIAT_CH0002771, RHECIAT_PA0000367, RHECIAT_PA0000368, RHECIAT_CH0002315